# Cardiolipin Biosynthesis CL(15:1(11Z)/15:1(9Z)/16:0/26:0) (PW011946)

Organism: Saccharomyces cerevisiae S288C
Source: YMDB

## Reactions of these enzymes among the pathway's metabolites
1. PA(15:1(11Z)/15:1(9Z)) + Hydrogen Ion + Cytidine triphosphate => Pyrophosphate + CDP-DG(15:1(11Z)/15:1(9Z)); enzyme: Phosphatidate cytidylyltransferase (CDS1), Phosphatidate cytidylyltransferase, mitochondrial (TAM41)
2. CDP-DG(15:1(11Z)/15:1(9Z)) + Glycerol 3-phosphate => PGP(15:1(11Z)/15:1(9Z)) + Hydrogen Ion + Cytidine monophosphate; enzyme: CDP-diacylglycerol--glycerol-3-phosphate 3-phosphatidyltransferase (PGS1)
3. PGP(15:1(11Z)/15:1(9Z)) + Water => Phosphate + PG(15:1(11Z)/15:1(9Z)); enzyme: Phosphatidylglycerophosphatase GEP4, mitochondrial (GEP4)
4. PG(15:1(11Z)/15:1(9Z)) + CDP-DG(16:0/26:0) => Cytidine monophosphate + Hydrogen Ion + CL(15:1(11Z)/15:1(9Z)/16:0/26:0); enzyme: Cardiolipin synthase (CRD1)
5. CL(15:1(11Z)/15:1(9Z)/16:0/26:0) => 1-MLCL(0:0/16:0/16:0/16:0); enzyme: Cld1p (N1P9W4)
6. 2-MLCL(16:0/16:0/16:0/0:0) => CL(15:1(11Z)/15:1(9Z)/16:0/26:0); enzyme: Taz1p (N1NWI7)

## Proteins
Probable 1-acyl-sn-glycerol-3-phosphate acyltransferase (SLC1, YDL052C, P33333); Glycerol-3-phosphate O-acyltransferase 1 (GPT1, YBL011W, P32784); Glycerol-3-phosphate O-acyltransferase 2 (GPT2, YKR067W, P36148); Lysophospholipid acyltransferase (ALE1, YOR175C, Q08548); CDP-diacylglycerol--glycerol-3-phosphate 3-phosphatidyltransferase (PGS1, YCL004W, P25578); Phosphatidate cytidylyltransferase (CDS1, YBR029C, P38221); Cardiolipin synthase (CRD1, YDL142C, Q07560); Lipase 5 (TGL5, YOR081C, Q12043); Lipase 4 (TGL4, YKR089C, P36165); Phosphatidylglycerophosphatase GEP4, mitochondrial (GEP4, YHR100C, P38812); Taz1p (N1NWI7); Cld1p (N1P9W4); Mitochondrial distribution and morphology protein 35 (MDM35, YKL053C-A, O60200); Mitochondrial distribution and morphology protein 10 (MDM10, YAL010C, P18409); Maintenance of mitochondrial morphology protein 1 (MMM1, YLL006W, P41800); Mitochondrial distribution and morphology protein 34 (MDM34, YGL219C, P53083); Phosphatidate cytidylyltransferase, mitochondrial (TAM41, YGR046W, P53230); Protein UPS1, mitochondrial (UPS1, YLR193C, Q05776); Lysophosphatidic acid:oleoyl-CoA acyltransferase 1 (LOA1, YPR139C, Q06508); Mitochondrial distribution and morphology protein 12 (MDM12, YOL009C, Q92328)

## Metabolites
Coenzyme A; Glycerol 3-phosphate; Pyrophosphate; LPA(16:0/0:0); Cytidine triphosphate; Palmityl-CoA; Dihydroxyacetone phosphate; Cytidine monophosphate; NADPH; NADP; hexadec-2-enoyl-CoA; palmitoyl-CoA; hydron; water; phosphate; PA(16:0/16:1(9Z)); CL(15:1(11Z)/15:1(9Z)/16:0/26:0); 1-MLCL(0:0/16:0/16:0/16:0); 2-MLCL(16:0/16:0/16:0/0:0); CDP-DG(15:1(11Z)/15:1(9Z)); CDP-DG(16:0/26:0); PA(15:1(11Z)/15:1(9Z)); PGP(15:1(11Z)/15:1(9Z)); PG(15:1(11Z)/15:1(9Z)); Glycerone phosphate